Cardiolipin Biosynthesis CL(i-12:0/a-17:0/i-12:0/i-13:0)[rac] (SMP0367232)

Organism: Homo sapiens
Category: Metabolite Pathway / Metabolic

Summary
Cardiolipin (CL) is an important component of the inner mitochondrial membrane where it constitutes about 20% of the total lipid composition. It is essential for the optimal function of numerous enzymes that are involved in mitochondrial energy metabolism (Wikipedia). Cardiolipin biosynthesis occurs mainly in the mitochondria, but there also exists an alternative synthesis route for CDP-diacylglycerol that takes place in the endoplasmic reticulum. This second route may supplement this pathway. All membrane-localized enzymes are coloured dark green in the image. First, dihydroxyacetone phosphate (or glycerone phosphate) from glycolysis is used by the cytosolic enzyme glycerol-3-phosphate dehydrogenase [NAD(+)] to synthesize sn-glycerol 3-phosphate. Second, the mitochondrial outer membrane enzyme glycerol-3-phosphate acyltransferase esterifies an acyl-group to the sn-1 position of sn-glycerol 3-phosphate to form 1-acyl-sn-glycerol 3-phosphate (lysophosphatidic acid or LPA). Third, the enzyme 1-acyl-sn-glycerol-3-phosphate acyltransferase converts LPA into phosphatidic acid (PA or 1,2-diacyl-sn-glycerol 3-phosphate) by esterifying an acyl-group to the sn-2 position of the glycerol backbone. PA is then transferred to the inner mitochondrial membrane to continue cardiolipin synthesis. Fourth, magnesium-dependent phosphatidate cytidylyltransferase catalyzes the conversion of PA into CDP-diacylglycerol. Fifth, CDP-diacylglycerol--glycerol-3-phosphate 3-phosphatidyltransferase synthesizes phosphatidylglycerophosphate (PGP). Sixth, phosphatidylglycerophosphatase and protein-tyrosine phosphatase dephosphorylates PGP to form phosphatidylglycerol (PG). Last, cardiolipin synthase catalyzes the synthesis of cardiolipin by transferring a phosphatidyl group from a second CDP-diacylglycerol to PG. It requires a divalent metal cation cofactor.

Reactions among these elements
1. Dihydroxyacetone phosphate + NADH => Glycerol 3-phosphate + NAD; enzyme: Glycerol-3-phosphate dehydrogenase [NAD(+)], cytoplasmic (GPD1)
2. Isododecanoyl-CoA + Glycerol 3-phosphate => Coenzyme A + LysoPA(i-12:0/0:0); enzyme: Glycerol-3-phosphate acyltransferase (GPAM)
3. LysoPA(i-12:0/0:0) + Anteisoheptadecanoyl-CoA => PA(i-12:0/a-17:0) + Coenzyme A; enzyme: 1-Acyl-sn-glycerol-3-phosphate acyltransferase epsilon (AGPAT5)
4. Cytidine triphosphate + PA(i-12:0/a-17:0) => Pyrophosphate + CDP-DG(i-12:0/a-17:0); enzyme: Phosphatidate cytidylyltransferase 2 (CDS2)
5. CDP-DG(i-12:0/a-17:0) + Glycerol 3-phosphate => PGP(i-12:0/a-17:0) + Cytidine monophosphate; enzyme: CDP-diacylglycerol--glycerol-3-phosphate 3-phosphatidyltransferase, mitochondrial (PGS1)

Proteins
Glycerol-3-phosphate dehydrogenase [NAD(+)], cytoplasmic (GPD1, P21695); 1-Acyl-sn-glycerol-3-phosphate acyltransferase epsilon (AGPAT5, Q9NUQ2); Phosphatidate cytidylyltransferase 2 (CDS2, O95674); CDP-diacylglycerol--glycerol-3-phosphate 3-phosphatidyltransferase, mitochondrial (PGS1, Q32NB8); Phosphatidylglycerophosphatase and protein-tyrosine phosphatase 1 (PTPMT1, Q8WUK0); Cardiolipin synthase (CRLS1, Q9UJA2); Glycerol-3-phosphate acyltransferase

Genes in the diagram
GPAM

Metabolites
Anteisoheptadecanoyl-CoA; CDP-DG(i-12:0/a-17:0); CDP-DG(i-12:0/i-13:0); Coenzyme A; Cytidine monophosphate; Cytidine triphosphate; Dihydroxyacetone phosphate; Glycerol 3-phosphate; Hydrogen Ion; Isododecanoyl-CoA; LysoPA(i-12:0/0:0); NAD; NADH; PA(i-12:0/a-17:0); PG(16:0/16:0); PGP(i-12:0/a-17:0); Phosphate; Pyrophosphate; Water

References
PMID 16678169, PMID 21173190, PMID 22409430, PMID 16460752, PMID 24549054, PMID 7772607, PMID 14702039, PMID 17974005